AGORA2 Escherichia coli DEC3B: Fructose and mannose metabolism
Organism: Escherichia coli DEC3B
33 reactions and 56 genes.

1. Alditol:NADP+ 1-oxidoreductase (ADTLOR)
   Glycitol + NADP+ <=> Aldose + H+ + NADPH  (cytosol)
   Genes: WP_001186359.1

2. Alditol:NAD+ 1-oxidoreductase (ALDTLOR)
   Glycitol + NAD+ <=> Aldose + H+ + NADH  (cytosol)
   Genes: WP_001186359.1

3. alpha-D-Glucose:NADP+ 1-oxidoreductase (AGOR)
   NADP+ + D-glucitol <=> D-glucose + H+ + NADPH  (cytosol)
   Genes: WP_001186359.1

4. xylose isomerase (XYLI2), EC 5.3.1.5
   D-glucose <=> D-Fructose  (cytosol)
   Genes: (BE79_RS04730 or WP_001149589.1) or (WP_000789986.1 or BE79_RS02415)

5. D-Fructose 2-phosphate phosphatase (DF2PP)
   beta-D-Fructose 2-phosphate + H2O <=> D-Fructose + H+ + phosphate  (cytosol)
   Genes: WP_001302045.1

6. Hexokinase (D-Fructose:ATP) (HEX7), EC 2.7.1.1, 2.7.1.4
   ATP + D-Fructose => ADP + D-Fructose 6-phosphate + H+  (cytosol)

7. ADP:D-fructose-6-phosphate 1-phosphotransferase (ADP1P)
   ADP + D-Fructose 6-phosphate <=> AMP + D-Fructose 1,6-bisphosphate + H+  (cytosol)
   Genes: WP_001300603.1 or WP_000621641.1 or BE79_RS03685

8. mannitol-1-phosphate 5-dehydrogenase (M1PD), EC 1.1.1.17
   D-Mannitol 1-phosphate + NAD+ <=> D-Fructose 6-phosphate + H+ + NADH  (cytosol)
   Genes: (WP_000645404.1 or WP_071525045.1 or BE79_RS04595) or (BE79_RS04595 or WP_071525045.1 or WP_000645404.1)

9. Mannose-6-Phosphate Isomerase (MAN6PI), EC 5.3.1.8
   D-Mannose 6-phosphate <=> D-Fructose 6-phosphate  (cytosol)
   Genes: BE79_RS14750 or WP_001170658.1 or BE79_RS12355

10. sorbitol-6-phosphate dehydrogenase (SBTPD), EC 1.1.1.140
   NAD+ + D-Sorbitol 6-phosphate <=> D-Fructose 6-phosphate + H+ + NADH  (cytosol)
   Genes: (BE79_RS09075 or BE79_RS02440 or WP_001195421.1) or (BE79_RS09075 or WP_001195421.1 or BE79_RS02440)

11. Ketohexokinase (KHK), EC 2.7.1.3
   ATP + D-Fructose => ADP + D-Fructose 1-phosphate + H+  (cytosol)
   Genes: BE79_RS24245

12. D-Fructose 1-Phosphate D-Glyceraldehyde-3-Phosphate-Lyase (FBA2), EC 4.1.2.13
   D-Fructose 1-phosphate <=> Dihydroxyacetone phosphate + D-Glyceraldehyde  (cytosol)
   Genes: (BE79_RS30660 or BE79_RS07930) or WP_000440775.1

13. L-fuculose 1-phosphate aldolase (FCLPA), EC 4.1.2.17
   L-Fuculose 1-phosphate <=> Dihydroxyacetone phosphate + (S)-lactaldehyde  (cytosol)
   Genes: BE79_RS08590 or BE79_RS06965

14. Rhamnulose-1-phosphate aldolase (RMPA), EC 4.1.2.19
   L-Rhamnulose 1-phosphate <=> Dihydroxyacetone phosphate + (S)-lactaldehyde  (cytosol)
   Genes: BE79_RS02895 or WP_001179721.1

15. Triokinase (TRIOK), EC 2.7.1.28
   ATP + D-Glyceraldehyde => ADP + Glyceraldehyde 3-phosphate + H+  (cytosol)
   Genes: WP_000706350.1 or WP_001301934.1 or BE79_RS22765

16. alpha-D-mannosyl-3-phosphoglycerate phosphohydrolase (AMPGPH)
   2-(alpha-D-Mannosyl)-3-phosphoglycerate + H2O <=> H+ + 2(alpha-D-Mannosyl)-D-glycerate + phosphate  (cytosol)
   Genes: WP_001303848.1

17. ATP:erythritol 4-phosphotransferase (ETLPT)
   ATP + Erythritol <=> ADP + D-Erythritol 4-phosphate  (cytosol)
   Genes: WP_000136788.1 or BE79_RS02775

18. Fructose-2, 6-Bisphosphate 2-Phosphatase (FBP26), EC 3.1.3.46
   beta-D-fructofuranose 2,6-bisphosphate(4-) + H2O => D-Fructose 6-phosphate + phosphate  (cytosol)
   Genes: BE79_RS22955

19. L-fucose isomerase (FCI), EC 5.3.1.25
   L-fucose <=> L-fuculose  (cytosol)
   Genes: BE79_RS08580 or WP_001033899.1

20. L-fuculokinase (FCLK), EC 2.7.1.51
   ATP + L-fuculose => ADP + L-Fuculose 1-phosphate + H+  (cytosol)
   Genes: BE79_RS08575 or WP_000808389.1

21. Fucokinase (FK), EC 2.7.1.52
   ATP + L-fucose => ADP + L-Fucose 1-phosphate + H+  (cytosol)
   Genes: BE79_RS11545 or WP_000091263.1

22. Hexokinase (D-Mannose:ATP) (HEX4), EC 2.7.1.1, 2.7.1.7
   ATP + D-Mannose => ADP + H+ + D-Mannose 6-phosphate  (cytosol)

23. Phosphomannomutase (PMANM), EC 5.4.2.8
   D-Mannose 1-phosphate <=> D-Mannose 6-phosphate  (cytosol)
   Genes: BE79_RS12430 or BE79_RS12360

24. Mannose-1-Phosphate Guanylyltransferase (GDP) (MAN1PT2), EC 2.7.7.22
   GDP + H+ + D-Mannose 1-phosphate => GDP-alpha-D-mannose(2-) + phosphate  (cytosol)
   Genes: BE79_RS12355 or BE79_RS12355

25. GDP-D-Mannose Dehydratase (GMAND), EC 4.2.1.47
   GDP-alpha-D-mannose(2-) => GDP-4-dehydro-6-deoxy-alpha-D-mannose(2-) + H2O  (cytosol)
   Genes: WP_000169624.1 or BE79_RS12420 or BE79_RS12335 or WP_000048190.1

26. GDP-L-Fucose Synthase (GFUCS), EC 1.1.1.271
   GDP-4-dehydro-6-deoxy-alpha-D-mannose(2-) + H+ + NADPH => GDP-L-fucose(2-) + NADP+  (cytosol)
   Genes: BE79_RS12340

27. Alpha-galactosidase (EC 3.2.1.22) (MANA4)
   H2O + mannotriose (beta-1,4) <=> D-Galactose + Melibiose  (cytosol)
   Genes: BE79_RS01940

28. mannitol 1 phosphatase (MNLP)
   H2O + D-Mannitol 1-phosphate => D-Mannitol + phosphate  (cytosol)
   Genes: BE79_RS19815

29. L-rhamnose isomerase (RMI), EC 5.3.1.14
   L-Rhamnose <=> L-Rhamnulose  (cytosol)
   Genes: (WP_001301857.1 or BE79_RS02890) or (BE79_RS02890 or WP_001301857.1)

30. rhamnulokinase (RMK), EC 2.7.1.5
   ATP + L-Rhamnulose => ADP + H+ + L-Rhamnulose 1-phosphate  (cytosol)
   Genes: BE79_RS02885 or WP_000144081.1

31. salicylaldehyde:NAD+ oxidoreductase (SCALDOR)
   H2O + NAD+ + Salicylaldehyde <=> 2 H+ + NADH + Salicylic acid, o-Hydroxybenzoic acid  (cytosol)
   Genes: BE79_RS05580 or WP_000799956.1

32. L-sorbose 1-phosphate reductase (SRBL1PR), EC 1.1.1.-
   NADPH + L-Sorbose 1-phosphate <=> NADP+ + D-Sorbitol 6-phosphate  (cytosol)
   Genes: BE79_RS02465 or WP_000858545.1

33. Xylitol:NADP+ oxidoreductase (XYLOR), EC 1.1.1.179
   NADP+ + xylitol <=> H+ + NADPH + aldehydo-D-xylose  (cytosol)
   Genes: WP_001186359.1